One subsystem of AGORA2 Enterococcus faecalis Fly1, a genome-scale metabolic model of Enterococcus faecalis Fly1, version 2.01: 8 reactions and 8 genes.

reaction | equation | compartment | EC | gene rule | PMID
Argininosuccinate Lyase | N(omega)-(L-Arginino)succinate ⇌ L-arginine + Fumarate | cytosol | 4.3.2.1 | 565649.5.1340_25.peg | -
N-Acetyl-L-Aspartate Amidohydrolase | N-acetyl-L-aspartate(2-) + H2O → Acetate + L-aspartate | cytosol | 3.5.1.15 | EFKG_RS04540 | -
L-aspartate 4-carboxy-lyase (L-alanine-forming) | L-aspartate + H+ ⇌ L-alanine + CO2 | cytosol | 4.1.1.12 | 565649.5.726.peg | -
Alanine glyoxylate aminotransferase (irreversible) | L-alanine + glyoxylate → Glycine + Pyruvate | cytosol | 2.6.1.44 | EFKG_RS05465 and EFKG_RS05465 | -
Alanine Racemase | L-alanine ⇌ D-alanine | cytosol | 5.1.1.1 | 565649.5.538.peg | -
D-alanine--D-alanine ligase (EC 6.3.2.4) | 2 D-alanine + ATP → ADP + D-Alanyl-D-alanine + H+ + phosphate | cytosol | 6.3.2.4 | - | -
Aspartate Transaminase | 2-Oxoglutarate + L-aspartate ⇌ L-glutamate + Oxaloacetate | cytosol | 2.6.1.1 | 565649.5.1329.peg or 565649.5.579.peg | -
L-Asparagine Amidohydrolase / Cyanoamino Acid Metabolism / Nitrogen Metabolism Ec:3.5.1.1 Ec:3.5.1.38 | L-asparagine + H2O → L-aspartate + Ammonium | cytosol | 3.5.1.38 | 565649.5.2285_15.peg | -

Genes: EFKG_RS05465, 565649.5.538.peg, 565649.5.1340_25.peg, 565649.5.726.peg, 565649.5.1329.peg, 565649.5.579.peg, EFKG_RS04540, 565649.5.2285_15.peg

Subsystem: Alanine and aspartate metabolism